Linoleate metabolism in Homo sapiens
Subsystem of workspace (SysBioChalmers/LiverCellMetabolismSimulation), a genome-scale metabolic model of Homo sapiens. It holds 34 reactions and 63 genes.

1. HMR_2437
   linoleate + O2 → 9(S)-HPODE  (cytosol)

2. HMR_2438, EC 1.14.99.1
   9(S)-HPODE + H+ + NADPH ⇌ 9-hydroxyoctadecadienoate + H2O + NADP+  (cytosol)
   Genes: PTGS2 or PTGS1

3. HMR_2439, EC 1.13.11.45
   linoleate + O2 → 11-HpODE  (cytosol)

4. Linoleate 13S-Lipoxygenase (HMR_2440), EC 1.13.11.12, 1.13.11.33
   linoleate + O2 → 13(S)-HPODE  (cytosol)
   Genes: ALOX15 or ALOX15B

5. HMR_2441, EC 1.11.1.9
   13(S)-HPODE + H+ + NADPH → 13(S)-HODE + H2O + NADP+  (cytosol)
   Genes: GPX7 or PRDX6 or GPX8 or GPX4 or GPX2 or GPX6 or GPX3 or GPX5 or GPX1

6. HMR_2442
   13(S)-HPODE + H2O ⇌ 4-hydroperoxy-2-nonenal + nonanoic acid  (cytosol)

7. HMR_2453
   4-hydroperoxy-2-nonenal ⇌ 4-oxo-2-nonenal + H2O  (cytosol)

8. HMR_2451
   1-hydroperoxy-8-carboxyoctyl-3,4-epoxynon-(2E)-enyl-ether ⇌ 4-oxo-2-nonenal + azelaic acid + 2 H+  (cytosol)

9. HMR_2452
   1-hydroperoxy-8-carboxyoctyl-3,4-epoxynon-(2E)-enyl-ether ⇌ 3,4-epoxynonanal + azelaic acid  (cytosol)

10. HMR_2454
   3,4-epoxynonanal ⇌ 4-hydroxy-2-nonenal  (cytosol)

11. HMR_2443
   13(S)-HPODE + ferricytochrome C ⇌ 13-oxy-radical-octadecadienoate + ferrocytochrome C + H+  (cytosol)

12. HMR_2444
   13-oxo-(9Z,11E)-tridecadienoate + pentyl radical ⇌ 13-oxy-radical-octadecadienoate  (cytosol)

13. HMR_2445
   12,13-epoxylinoleic acid-radical ⇌ 13-oxy-radical-octadecadienoate  (cytosol)

14. HMR_2447
   12,13-epoxy-9-alkoxy-(10E)-octadecenoate + ferricytochrome C + H+ ⇌ 12,13-epoxy-9-hydroperoxy-(10E)-octadecenoate + ferrocytochrome C  (cytosol)

15. HMR_2446
   12,13-epoxy-9-hydroperoxy-(10E)-octadecenoate + monodehydroascorbate ⇌ 12,13-epoxylinoleic acid-radical + ascorbate + O2  (cytosol)

16. HMR_2448
   12,13-epoxy-9-alkoxy-(10E)-octadecenoate ⇌ octanoate radical + trans-4,5-epoxy-(2E)-decenal  (cytosol)

17. HMR_2449
   12,13-epoxy-9-alkoxy-(10E)-octadecenoate + H2O → 9,10-12,13-diepoxy-octadecanoate + hydroxide  (cytosol)

18. HMR_2450
   9,10-12,13-diepoxy-octadecanoate + O2 → 1-hydroperoxy-8-carboxyoctyl-3,4-epoxynon-(2E)-enyl-ether  (cytosol)

19. HMR_2455, EC 1.14.14.1
   H+ + linoleate + NADPH + O2 → 9(10)-EpOME + H2O + NADP+  (cytosol)
   Genes: CYP3A4 [CYP3A] or CYP3A43 or CYP2D6 or CYP3A5 or CYP2C18 or CYP2E1 or CYP2J2 or CYP19A1 or CYP1B1 or CYP2C9 or CYP2C8 or CYP1A1 or CYP1A2 or CYP4B1 or CYP2U1 or CYP3A4 or CYP3A7 or CYP2C19 or CYP2S1 or CYP4F11 or CYP4Z1 or CYP4F12 or CYP4X1 or CYP4F8 or CYP2B6 or CYP2F1 or CYP2A13 or CYP2A7 or CYP2A6

20. HMR_2459, EC 3.3.2.9, 3.3.2.10
   9(10)-EpOME + H2O ⇌ 9,10-hydroxyoctadec-12(Z)-enoate  (cytosol)
   Genes: EPHX2 or EPHX1

21. HMR_2461, EC 2.4.1.17
   9,10-hydroxyoctadec-12(Z)-enoate + UDP-glucuronate ⇌ 9-hydroxy-10-O-D-glucuronoside-(12Z)-octadecenoate + UDP  (cytosol)
   Genes: UGT2B10 or UGT2A3 or UGT2B28 or UGT3A1 or UGT2B4 or UGT1A6 or UGT3A2 or UGT2B7 or UGT2A1 or UGT2B15 or UGT2B17 or UGT2B11 or UGT1A5 or UGT1A9 or UGT1A1 or ENSG00000242366 or UGT1A10 or UGT1A3 or UGT1A7 or UGT1A4

22. HMR_2463, EC 2.4.1.17
   10-hydroxy-octadec-(12Z)-enoate-9-beta-D-glucuronide + UDP ⇌ 9,10-hydroxyoctadec-12(Z)-enoate + UDP-glucuronate  (cytosol)
   Genes: UGT2B10 or UGT2A3 or UGT2B28 or UGT3A1 or UGT2B4 or UGT1A6 or UGT3A2 or UGT2B7 or UGT2A1 or UGT2B15 or UGT2B17 or UGT2B11 or UGT1A5 or UGT1A9 or UGT1A1 or ENSG00000242366 or UGT1A10 or UGT1A3 or UGT1A7 or UGT1A4

23. HMR_2467, EC 2.4.1.17
   12,13-hydroxyoctadec-9(z)-enoate + UDP-glucuronate ⇌ 12-hydroxy-13-O-D-glucuronoside-octadec-(9Z)-enoate + UDP  (cytosol)
   Genes: UGT2B10 or UGT2A3 or UGT2B28 or UGT3A1 or UGT2B4 or UGT1A6 or UGT3A2 or UGT2B7 or UGT2A1 or UGT2B15 or UGT2B17 or UGT2B11 or UGT1A5 or UGT1A9 or UGT1A1 or ENSG00000242366 or UGT1A10 or UGT1A3 or UGT1A7 or UGT1A4

24. HMR_2469, EC 2.4.1.17
   12,13-hydroxyoctadec-9(z)-enoate + UDP-glucuronate ⇌ 12-O-D-glucuronoside-13-hydroxyoctadec-(9Z)-enoate + UDP  (cytosol)
   Genes: UGT2B10 or UGT2A3 or UGT2B28 or UGT3A1 or UGT2B4 or UGT1A6 or UGT3A2 or UGT2B7 or UGT2A1 or UGT2B15 or UGT2B17 or UGT2B11 or UGT1A5 or UGT1A9 or UGT1A1 or ENSG00000242366 or UGT1A10 or UGT1A3 or UGT1A7 or UGT1A4

25. HMR_2456, EC 1.14.14.1
   H+ + linoleate + NADPH + O2 → 9(10)-EpOME + H2O + NADP+  (endoplasmic reticulum)
   Genes: CYP3A4 [CYP3A] or CYP3A43 or CYP2D6 or CYP3A5 or CYP2C18 or CYP2E1 or CYP2J2 or CYP19A1 or CYP1B1 or CYP2C9 or CYP2C8 or CYP1A1 or CYP1A2 or CYP4B1 or CYP2U1 or CYP3A4 or CYP3A7 or CYP2C19 or CYP2S1 or CYP4F11 or CYP4Z1 or CYP4F12 or CYP4X1 or CYP4F8 or CYP2B6 or CYP2F1 or CYP2A13 or CYP2A7 or CYP2A6

26. HMR_2460, EC 3.3.2.9, 3.3.2.10
   9(10)-EpOME + H2O ⇌ 9,10-hydroxyoctadec-12(Z)-enoate  (endoplasmic reticulum)
   Genes: EPHX2 or EPHX1

27. HMR_2462, EC 2.4.1.17
   9,10-hydroxyoctadec-12(Z)-enoate + UDP-glucuronate → 9-hydroxy-10-O-D-glucuronoside-(12Z)-octadecenoate + UDP  (endoplasmic reticulum)
   Genes: UGT2B10 or UGT2A3 or UGT2B28 or UGT3A1 or UGT2B4 or UGT1A6 or UGT3A2 or UGT2B7 or UGT2A1 or UGT2B15 or UGT2B17 or UGT2B11 or UGT1A5 or UGT1A9 or UGT1A1 or ENSG00000242366 or UGT1A10 or UGT1A3 or UGT1A7 or UGT1A4

28. HMR_2464, EC 2.4.1.17
   9,10-hydroxyoctadec-12(Z)-enoate + UDP-glucuronate → 10-hydroxy-octadec-(12Z)-enoate-9-beta-D-glucuronide + UDP  (endoplasmic reticulum)
   Genes: UGT2B10 or UGT2A3 or UGT2B28 or UGT3A1 or UGT2B4 or UGT1A6 or UGT3A2 or UGT2B7 or UGT2A1 or UGT2B15 or UGT2B17 or UGT2B11 or UGT1A5 or UGT1A9 or UGT1A1 or ENSG00000242366 or UGT1A10 or UGT1A3 or UGT1A7 or UGT1A4

29. Unspecific Monooxygenase (HMR_2457), EC 1.14.14.1
   H+ + linoleate + NADPH + O2 → 12(13)-EpOME + H2O + NADP+  (cytosol)
   Genes: CYP3A4 [CYP3A] or CYP3A43 or CYP2D6 or CYP3A5 or CYP2C18 or CYP2E1 or CYP2J2 or CYP19A1 or CYP1B1 or CYP2C9 or CYP2C8 or CYP1A1 or CYP1A2 or CYP4B1 or CYP2U1 or CYP3A4 or CYP3A7 or CYP2C19 or CYP2S1 or CYP4F11 or CYP4Z1 or CYP4F12 or CYP4X1 or CYP4F8 or CYP2B6 or CYP2F1 or CYP2A13 or CYP2A7 or CYP2A6

30. HMR_2465, EC 3.3.2.9, 3.3.2.10
   12(13)-EpOME + H2O ⇌ 12,13-hydroxyoctadec-9(z)-enoate  (cytosol)
   Genes: EPHX2 or EPHX1

31. HMR_2458, EC 1.14.14.1
   H+ + linoleate + NADPH + O2 → 12(13)-EpOME + H2O + NADP+  (endoplasmic reticulum)
   Genes: CYP3A4 [CYP3A] or CYP3A43 or CYP2D6 or CYP3A5 or CYP2C18 or CYP2E1 or CYP2J2 or CYP19A1 or CYP1B1 or CYP2C9 or CYP2C8 or CYP1A1 or CYP1A2 or CYP4B1 or CYP2U1 or CYP3A4 or CYP3A7 or CYP2C19 or CYP2S1 or CYP4F11 or CYP4Z1 or CYP4F12 or CYP4X1 or CYP4F8 or CYP2B6 or CYP2F1 or CYP2A13 or CYP2A7 or CYP2A6

32. HMR_2466, EC 3.3.2.9, 3.3.2.10
   12(13)-EpOME + H2O ⇌ 12,13-hydroxyoctadec-9(z)-enoate  (endoplasmic reticulum)
   Genes: EPHX2 or EPHX1

33. HMR_2468, EC 2.4.1.17
   12,13-hydroxyoctadec-9(z)-enoate + UDP-glucuronate → 12-hydroxy-13-O-D-glucuronoside-octadec-(9Z)-enoate + UDP  (endoplasmic reticulum)
   Genes: UGT2B10 or UGT2A3 or UGT2B28 or UGT3A1 or UGT2B4 or UGT1A6 or UGT3A2 or UGT2B7 or UGT2A1 or UGT2B15 or UGT2B17 or UGT2B11 or UGT1A5 or UGT1A9 or UGT1A1 or ENSG00000242366 or UGT1A10 or UGT1A3 or UGT1A7 or UGT1A4

34. HMR_2470, EC 2.4.1.17
   12,13-hydroxyoctadec-9(z)-enoate + UDP-glucuronate → 12-O-D-glucuronoside-13-hydroxyoctadec-(9Z)-enoate + UDP  (endoplasmic reticulum)
   Genes: UGT2B10 or UGT2A3 or UGT2B28 or UGT3A1 or UGT2B4 or UGT1A6 or UGT3A2 or UGT2B7 or UGT2A1 or UGT2B15 or UGT2B17 or UGT2B11 or UGT1A5 or UGT1A9 or UGT1A1 or ENSG00000242366 or UGT1A10 or UGT1A3 or UGT1A7 or UGT1A4